Citrate cycle (TCA cycle) in an organism or community that the file does not name
Subsystem of outputC (diCenzo-GC/Tn-Core), a genome-scale metabolic model of an organism or community that the file does not name. It holds 12 reactions and 10 genes.
The model file names no subsystems; reactions are grouped by the subsystem or pathway that their identifiers have in BiGG, VMH, KEGG or MetaCyc, so a group may be only a fragment of its pathway.

reaction | equation | compartment | EC | gene rule | PMID
rxn01387_c0: Isocitrate:NADP+ oxidoreductase (decarboxylating) | NADP + Isocitrate ⇌ H+ + NADPH + Oxalosuccinate | cytosol | 1.1.1.42 | smc00480 | -
rxn00199_c0: Oxalosuccinate:NADP+ oxidoreductase (decarboxylating) | H+ + Oxalosuccinate → CO2 + 2-Oxoglutarate | cytosol | 1.1.1.42, 4.1.1.- | smc00480 | -
rxn00441_c0: 2-Oxoglutarate:Thiamin diphosphate 2-oxidoreductase(decarboxylating | H+ + 2-Oxoglutarate + TPP → CO2 + 3-Carboxy-1-hydroxypropyl-ThPP | cytosol | 1.2.4.2 | smc02482 | -
rxn02376_c0: 3-Carboxy-1-hydroxypropyl-ThPP:lipoamde | Lipoamide + 3-Carboxy-1-hydroxypropyl-ThPP → TPP + S-Succinyldihydrolipoamide | cytosol | 1.2.4.2 | smc02482 | -
rxn01872_c0: succinyl-CoA:enzyme N6-(dihydrolipoyl)lysine S-succinyltransferase | Dihydrolipoamide + Succinyl-CoA ⇌ CoA + S-Succinyldihydrolipoamide | cytosol | 2.3.1.61 | smc02483 and smc02482 | -
rxn00248_c0: (S)-malate:NAD+ oxidoreductase | NAD + L-Malate ⇌ H+ + NADH + Oxaloacetate | cytosol | 1.1.1.299, 1.1.1.37 | smc02479 | -
rxn00256_c0: Citrate oxaloacetate-lyase ((pro-3S)-CH2COO- -> acetyl-CoA) | Acetyl-CoA + H2O + Oxaloacetate → H+ + CoA + Citrate | cytosol | 2.3.3.1, 2.3.3.16, 2.3.3.3 | smc02087 | -
rxn00974_c0: citrate hydro-lyase | Citrate ⇌ H2O + cis-Aconitate | cytosol | 4.2.1.3, 4.2.1.4 | smc03846 | -
rxn01388_c0: isocitrate hydro-lyase | Isocitrate ⇌ H2O + cis-Aconitate | cytosol | 4.2.1.3 | smc03846 | -
rxn00250_c0: Pyruvate:carbon-dioxide ligase (ADP-forming) | ATP + H2CO3 + Pyruvate ⇌ H+ + ADP + Phosphate + Oxaloacetate | cytosol | 6.4.1.1 | smc03895 | -
rxn00799_c0: (S)-Malate hydro-lyase | L-Malate ⇌ Fumarate + H2O | cytosol | 4.2.1.2 | smc00149 | -
rxn00285_c0: Succinate:CoA ligase (ADP-forming) | ATP + CoA + Succinate ⇌ ADP + Phosphate + Succinyl-CoA | cytosol | 6.2.1.5 | smc02480 and smc02481 | -

Genes: smc00480, smc02479, smc03846, smc02482, smc00149, smc02087, smc02480, smc02481, smc03895, smc02483